One subsystem of Model Exported from COBRA Toolbox (hongzhonglu/yeast_GEM_multi_omics_analysis), a genome-scale metabolic model of Saccharomyces cerevisiae S288C: 26 reactions and 21 genes.

1. aspartate kinase
   ATP + L-aspartate → 4-phospho-L-aspartate + ADP  (cytoplasm)
   Genes: HOM3

2. aspartate-semialdehyde dehydrogenase
   4-phospho-L-aspartate + H+ + NADPH → L-aspartate 4-semialdehyde + NADP(+) + phosphate  (cytoplasm)
   Genes: HOM2

3. homoserine dehydrogenase (NADH)
   H+ + L-aspartate 4-semialdehyde + NADH → L-homoserine + NAD  (cytoplasm)
   Genes: HOM6

4. homoserine kinase
   ATP + L-homoserine → ADP + H+ + O-phospho-L-homoserine  (cytoplasm)
   Genes: THR1

5. threonine synthase
   H2O + O-phospho-L-homoserine → L-threonine + phosphate  (cytoplasm)
   Genes: THR4

6. L-threonine deaminase
   L-threonine → 2-oxobutanoate + ammonium  (cytoplasm)
   Genes: CHA1

7. threonine aldolase
   L-threonine → acetaldehyde + L-glycine  (cytoplasm)
   Genes: GLY1

8. glycine hydroxymethyltransferase
   L-serine + THF ⇌ 5,10-methylenetetrahydrofolate + H2O + L-glycine  (cytoplasm)
   Genes: SHM2
   Note: alternative MetaNetX ID MNXR124474 (PR #220)

9. homoserine dehydrogenase (NADP)
   H+ + L-aspartate 4-semialdehyde + NADPH → L-homoserine + NADP(+)  (cytoplasm)
   Genes: HOM6

10. L-allo-threonine dehydrogenase
   L-allothreonine + NADP(+) ⇌ H+ + L-2-amino-3-oxobutanoate + NADPH  (cytoplasm)
   Genes: ORA1

11. glycine C-acetyltransferase
   CoA + L-2-amino-3-oxobutanoate → acetyl-CoA + L-glycine  (cytoplasm)

12. L-2-amino-3-oxobutanoate decarboxylation (spontaneous)
   H+ + L-2-amino-3-oxobutanoate → aminoacetone + CO2  (cytoplasm)

13. Aminoacetone:oxygen oxidoreductase(deaminating)(flavin-containing)
   aminoacetone + H2O + oxygen → ammonium + hydrogen peroxide + methylglyoxal  (cytoplasm)

14. L-serine dehydrogenase
   L-serine + NADP(+) → H+ + L-alpha-formylglycine + NADPH  (cytoplasm)
   Genes: ORA1

15. glycine hydroxymethyltransferase
   L-serine + THF ⇌ 5,10-methylenetetrahydrofolate + H2O + L-glycine  (cytoplasm)
   Genes: SHM1
   Note: alternative MetaNetX ID MNXR124474 (PR #220)

16. glycine cleavage system
   L-glycine + NAD + THF → 5,10-methylenetetrahydrofolate + ammonium + CO2 + NADH  (cytoplasm)
   Genes: GCV3 and GCV1 and LPD1 and GCV2

17. glycine-cleavage complex (lipoamide)
   dihydrolipoamide + NAD → H+ + lipoamide + NADH  (cytoplasm)
   Genes: (GCV3 and GCV1 and LPD1 and GCV2) or (KGD2 and LPD1 and KGD1)

18. L-allo-threonine aldolase
   L-allothreonine → acetaldehyde + L-glycine  (cytoplasm)
   Genes: GLY1

19. phosphoglycerate dehydrogenase
   3-phosphonato-D-glycerate(3-) + NAD → 3-phospho-hydroxypyruvate + H+ + NADH  (cytoplasm)
   Genes: SER3 or SER33

20. phosphoserine transaminase
   3-phospho-hydroxypyruvate + L-glutamate → 2-oxoglutarate + 3-phospho-serine  (cytoplasm)
   Genes: SER1

21. phosphoglycerate dehydrogenase
   NAD + 2-hydroxyglutarate ⇌ 2-oxoglutarate + H+ + NADH  (cytoplasm)
   Genes: SER33 or SER3
   Note: metabolites observed in metabolomics data (PR #156)

22. phosphoserine phosphatase (L-serine)
   3-phospho-serine + H2O → L-serine + phosphate  (cytoplasm)
   Genes: SER2

23. cystathionine beta-synthase
   L-homocysteine + L-serine → H2O + L-cystathionine  (cytoplasm)
   Genes: CYS4

24. L-serine deaminase
   L-serine → ammonium + pyruvate  (cytoplasm)
   Genes: CHA1

25. acid phosphatase / phosphotransferase
   H2O + O-phospho-L-threonine → L-threonine + phosphate  (cytoplasm)

26. D-O-Phosphoserine phosphohydrolase
   H2O + O-phosphonatooxy-D-serine(2-) ⇌ phosphate + D-Serine  (cytoplasm)

Subsystem: Glycine, serine and threonine metabolism